One subsystem of AGORA2 Lactobacillus reuteri F275 JCM 1112, a genome-scale metabolic model of Lactobacillus reuteri F275 JCM 1112, version 2.01: 14 reactions and 13 genes.
Reactions are grouped by the subsystem they have in other AGORA2 strains.

1. homoserine O-succinyltransferase, EC 2.3.1.46
   L-homoserine + Succinyl-CoA => CoA + O-Succinyl-L-homoserine  (cytoplasm)
   Genes: 557433.3.peg.1844

2. L-methionine-S-oxide reductase, reversible, EC 1.8.4.13, 1.8.4.14
   L-Methionine Sulfoxide + Reduced thioredoxin <=> H2O + L-methionine + Oxidized thioredoxin  (cytoplasm)
   Genes: 557433.3.peg.1246

3. Methionine Adenosyltransferase, EC 2.5.1.6
   ATP + H2O + L-methionine => S-Adenosyl-L-methionine + phosphate + Diphosphate  (cytoplasm)
   Genes: 557433.3.peg.1347

4. homocysteine S-methyltransferase, EC 2.1.1.10
   S-Adenosyl-L-methionine + L-homocysteine => S-Adenosyl-L-homocysteine + H+ + L-methionine  (cytoplasm)
   Genes: 557433.3.peg.1087

5. S-adenosylhomocysteine nucleosidase reversible, EC 3.2.2.9
   S-Adenosyl-L-homocysteine + H2O <=> Adenine + S-Ribosyl-L-homocysteine  (cytoplasm)
   Genes: 557433.3.peg.622

6. S-ribosylhomocysteine cleavage enzyme, EC 4.4.1.21
   S-Ribosyl-L-homocysteine => 4,5-dihydroxy-2,3-pentanedione + L-homocysteine  (cytoplasm)
   Genes: 557433.3.peg.1641

7. Cystathionine Beta-Synthase, EC 4.2.1.22
   L-homocysteine + L-serine => L-cystathionine + H2O  (cytoplasm)
   Genes: 557433.3.peg.1607

8. Cystathionine G-Lyase, EC 4.4.1.1
   L-cystathionine + H2O => 2-Oxobutanoate + L-cysteine + Ammonium  (cytoplasm)
   Genes: 557433.3.peg.299

9. Cysteine Desulfhydrase, EC 4.4.1.1
   L-cysteine + H2O => Hydrogen sulfide + Ammonium + Pyruvate  (cytoplasm)
   Genes: 557433.3.peg.299

10. cysteine synthase, EC 2.5.1.47
   O-Acetyl-L-serine + Hydrogen sulfide => Acetate + L-cysteine + H+  (cytoplasm)
   Genes: 557433.3.peg.1607 or 557433.3.peg.1845

11. cysteine synthase (Thiosulfate), EC 2.5.1.47
   O-Acetyl-L-serine + Reduced thioredoxin + thiosulfate(2-) <=> Acetate + L-cysteine + H+ + Sulfite + Oxidized thioredoxin  (cytoplasm)
   Genes: 557433.3.peg.1607 or 557433.3.peg.1845

12. Serine acetyltransferase (EC 2.3.1.30)
   Acetyl-CoA + L-serine => O-Acetyl-L-serine + CoA  (cytoplasm)
   Genes: 557433.3.peg.633

13. 2-keto-4-methylthiobutyrate transamination, EC 2.6.1.5, 2.6.1.57
   2-keto-4-methylthiobutyrate + L-glutamate => 2-Oxoglutarate + L-methionine  (cytoplasm)
   Genes: 557433.3.peg.355

14. L-Serine Ammonia-Lyase Ec:4.3.1.17
   L-serine => Ammonium + Pyruvate  (cytoplasm)
   Genes: 557433.3.peg.1118 and 557433.3.peg.1119

Subsystem: Methionine and cysteine metabolism